Primary bile acid biosynthesis in Limosilactobacillus reuteri MM4-1A
Subsystem of Lactobacillus reuteri MM4-1A (Tjmoutinho/Lactobacillus), a genome-scale metabolic model of Limosilactobacillus reuteri MM4-1A. It holds 6 reactions and 2 genes.
The model file names no subsystems; reactions are grouped by the subsystem or pathway that their identifiers have in BiGG, VMH, KEGG or MetaCyc, so a group may be only a fragment of its pathway.

1. chenodeoxycholoyltaurine amidohydrolase (rxn02796_c), EC 3.5.1.24, 3.5.1.74
   H2O + Taurochenodeoxycholate <-> Taurine + Chenodiol  (cytosol)
   Genes: 548485_._3_._peg_._817

2. Taurocholate amidohydrolase (rxn02015_c), EC 3.5.1.24
   H2O + Taurocholate <-> Taurine + Cholate  (cytosol)
   Genes: 548485_._3_._peg_._817

3. Glycocholate amidohydrolase (rxn04068_c), EC 3.5.1.24
   H2O + Glycocholate <-> Glycine + Cholate  (cytosol)
   Genes: 548485_._3_._peg_._817

4. Glycochenodeoxycholate amidohydrolase (rxn02795_c), EC 3.5.1.24
   H2O + Glycochenodeoxycholate <-> Glycine + Chenodiol  (cytosol)
   Genes: 548485_._3_._peg_._817

5. 3alpha,7alpha,12alpha,24-tetrahydroxy-5beta-cholestanoyl-CoA:NAD+ oxidoreductase (rxn03289_c), EC 1.1.1.35
   NAD + 3alpha,7alpha,12alpha,24-Tetrahydroxy-5beta-cholestanoyl-CoA <-> NADH + H+ + 3alpha,7alpha,12alpha-Trihydroxy-5beta-24-oxocholestanoyl-CoA  (cytosol)
   Genes: 548485_._3_._peg_._47

6. 3alpha,7alpha,24-trihydroxy-5beta-cholestanoyl-CoA:NAD+ oxidoreductase (rxn03287_c), EC 1.1.1.35
   NAD + 3alpha,7alpha,24-Trihydroxy-5beta-cholestanoyl-CoA <-> NADH + H+ + 3alpha,7alpha-Dihydroxy-5beta-24-oxocholestanoyl-CoA  (cytosol)
   Genes: 548485_._3_._peg_._47